One subsystem of AGORA2 Streptococcus agalactiae GB00929, a genome-scale metabolic model of Streptococcus agalactiae GB00929, version 2.01: 4 reactions and 3 genes.

reaction | equation | compartment | EC | gene rule | PMID
Dimethylallyltranstransferase | Dimethylallyl diphosphate + Isopentenyl diphosphate => Geranyl diphosphate + Diphosphate | cytosol | 2.5.1.1 | SAG0362_RS113720 and unknown genes | -
Geranyltranstransferase | Geranyl diphosphate + Isopentenyl diphosphate => Farnesyl diphosphate + Diphosphate | cytosol | 2.5.1.10 | unknown genes and SAG0362_RS113720 and unknown gene) or SAG0362_RS113720 | -
Farnesyltranstransferase | Farnesyl diphosphate + Isopentenyl diphosphate => 2-trans,6-trans,10-trans-geranylgeranyl diphosphate(3-) + Diphosphate | cytosol | 2.5.1.29 | SAG0362_RS119905 | -
Farnesyltranstransferase (Trans, Trans, Cis-Geranylgeranyl Diphosphate-Generating) | Farnesyl diphosphate + Isopentenyl diphosphate => Diphosphate + trans,trans,cis-Geranylgeranyl diphosphate | cytosol | 2.5.1.- | SAG0362_RS118255 | -

Genes: SAG0362_RS113720, SAG0362_RS119905, SAG0362_RS118255

Subsystem: Cholesterol metabolism